Lysine degradation in Bifidobacterium longum subsp. longum (strain ATCC 15707 / DSM 20219 / JCM 1217 / NCTC 11818 / E194b)
Subsystem of Path2Models BMID000000140816, a genome-scale metabolic model of Bifidobacterium longum subsp. longum (strain ATCC 15707 / DSM 20219 / JCM 1217 / NCTC 11818 / E194b). It holds 1 reaction and 1 gene.
The model assigns no subsystems; reactions are grouped by the KEGG pathway of their KEGG reaction, so a group may be only a fragment of its pathway. Arrows are two-way because the pipeline did not curate directions.

reaction | equation | compartment | EC | gene rule | PMID
(S)-3-Hydroxybutanoyl-CoA:NAD+ oxidoreductase | H(+) + NADH(2-) + acetoacetyl-CoA(4-) <=> (S)-3-hydroxybutanoyl-CoA(4-) + NAD(+) | intracellular | 1.1.1.157, 1.1.1.211, 1.1.1.35 | BLLJ_RS07170 | -